AGORA2 Streptococcus agalactiae GB00986: Propanoate metabolism
Organism: Streptococcus agalactiae GB00986
9 reactions and 17 genes.

1. 2-Hydroxybutyrate:NAD+ Oxidoreductase (2HBO), EC 1.1.1.27
   2-Hydroxybutyrate + NAD+ <-> 2-Oxobutanoate + H+ + NADH  (cytosol)
   Genes: QOR44_RS04470 or SAG0376_RS118500 or WP_000197052.1 or SAG0376_RS114170

2. 2-Oxobutanoate formate lyase (OBTFL), EC 2.3.1.54
   2-Oxobutanoate + CoA -> Formate + Propanoyl-CoA  (cytosol)
   Genes: SAG0376_RS115725 or SAG0376_RS112445

3. Phosphate acetyltransferase (PTA2), EC 2.3.1.8
   phosphate + Propanoyl-CoA -> CoA + Propanoyl phosphate  (cytosol)
   Genes: SAG0376_RS114495 or WP_032465103.1

4. Propionate kinase (PPAKr), EC 2.7.2.1
   ADP + Propanoyl phosphate <-> ATP + Propionate  (cytosol)
   Genes: SAG0376_RS111070 or WP_000047535.1

5. S 2 Methyl 3 oxopropanoyl CoA pyruvate carboxyltransferase (PYRCT)
   (S)-methylmalonyl-CoA(5-) + Pyruvate <-> Oxaloacetate + Propanoyl-CoA  (cytosol)
   Genes: WP_001016474.1 or SAG0376_RS118105

6. Malonyl CoA pyruvate carboxytransferase (MALCOAPYRCT)
   Malonyl-CoA + Pyruvate <-> Acetyl-CoA + Oxaloacetate  (cytosol)
   Genes: WP_001016474.1 or SAG0376_RS118105

7. Acetoacetyl Coenzyme A:Acetate Coa-Transferase (AACOAT), EC 6.2.1.16
   Acetoacetate + ATP + CoA -> Acetoacetyl-CoA + AMP + Diphosphate  (cytosol)
   Genes: (WP_000894041.1 or SAG0376_RS119610) and unknown gene

8. ATP:branched-chain-fatty-acid 1-phosphotransferase (BFAPT)
   ATP + H+ + Isobutyrate, 2-Methylpropanoate <-> 2-Methylpropanoyl phosphate + ADP  (cytosol)
   Genes: WP_000869694.1

9. 3-Oxopropanoate:NADP+ oxidoreductase (decarboxylating, CoA-acetylating) (MMSAD5)
   CoA + 3-oxopropanoate + NADP+ <-> H+ + Malonyl-CoA + NADPH  (cytosol)
   Genes: SAG0376_RS111390 or WP_000542453.1